# Cardiolipin Biosynthesis CL(16:0/16:1(11Z)/18:1(9Z)/22:1(9Z)) (PW012514)

Organism: Saccharomyces cerevisiae S288C
Source: YMDB

## Reactions of these enzymes among the pathway's metabolites
1. PA(16:0/16:1(11Z)) + Hydrogen Ion + Cytidine triphosphate => Pyrophosphate + CDP-DG(16:0/16:1(11Z)); enzyme: Phosphatidate cytidylyltransferase (CDS1), Phosphatidate cytidylyltransferase, mitochondrial (TAM41)
2. CDP-DG(16:0/16:1(11Z)) + Glycerol 3-phosphate => PGP(16:0/16:1(11Z)) + Hydrogen Ion + Cytidine monophosphate; enzyme: CDP-diacylglycerol--glycerol-3-phosphate 3-phosphatidyltransferase (PGS1)
3. PGP(16:0/16:1(11Z)) + Water => Phosphate + PG(16:0/16:1(11Z)); enzyme: Phosphatidylglycerophosphatase GEP4, mitochondrial (GEP4)
4. PG(16:0/16:1(11Z)) + CDP-DG(18:1(9Z)/22:1(9Z)) => Cytidine monophosphate + Hydrogen Ion + CL(16:0/16:1(11Z)/18:1(9Z)/22:1(9Z)); enzyme: Cardiolipin synthase (CRD1)
5. CL(16:0/16:1(11Z)/18:1(9Z)/22:1(9Z)) => 1-MLCL(0:0/16:0/16:0/16:0); enzyme: Cld1p (N1P9W4)
6. 2-MLCL(16:0/16:0/16:0/0:0) => CL(16:0/16:1(11Z)/18:1(9Z)/22:1(9Z)); enzyme: Taz1p (N1NWI7)

## Proteins
Probable 1-acyl-sn-glycerol-3-phosphate acyltransferase (SLC1, YDL052C, P33333); Glycerol-3-phosphate O-acyltransferase 1 (GPT1, YBL011W, P32784); Glycerol-3-phosphate O-acyltransferase 2 (GPT2, YKR067W, P36148); Lysophospholipid acyltransferase (ALE1, YOR175C, Q08548); CDP-diacylglycerol--glycerol-3-phosphate 3-phosphatidyltransferase (PGS1, YCL004W, P25578); Phosphatidate cytidylyltransferase (CDS1, YBR029C, P38221); Cardiolipin synthase (CRD1, YDL142C, Q07560); Lipase 5 (TGL5, YOR081C, Q12043); Lipase 4 (TGL4, YKR089C, P36165); Phosphatidylglycerophosphatase GEP4, mitochondrial (GEP4, YHR100C, P38812); Taz1p (N1NWI7); Cld1p (N1P9W4); Mitochondrial distribution and morphology protein 35 (MDM35, YKL053C-A, O60200); Mitochondrial distribution and morphology protein 10 (MDM10, YAL010C, P18409); Maintenance of mitochondrial morphology protein 1 (MMM1, YLL006W, P41800); Mitochondrial distribution and morphology protein 34 (MDM34, YGL219C, P53083); Phosphatidate cytidylyltransferase, mitochondrial (TAM41, YGR046W, P53230); Protein UPS1, mitochondrial (UPS1, YLR193C, Q05776); Lysophosphatidic acid:oleoyl-CoA acyltransferase 1 (LOA1, YPR139C, Q06508); Mitochondrial distribution and morphology protein 12 (MDM12, YOL009C, Q92328)

## Metabolites
Coenzyme A; Glycerol 3-phosphate; Pyrophosphate; LPA(16:0/0:0); Cytidine triphosphate; Palmityl-CoA; Dihydroxyacetone phosphate; Cytidine monophosphate; NADPH; NADP; hexadec-2-enoyl-CoA; palmitoyl-CoA; hydron; water; phosphate; PA(16:0/16:1(9Z)); CL(16:0/16:1(11Z)/18:1(9Z)/22:1(9Z)); 1-MLCL(0:0/16:0/16:0/16:0); 2-MLCL(16:0/16:0/16:0/0:0); CDP-DG(16:0/16:1(11Z)); CDP-DG(18:1(9Z)/22:1(9Z)); PA(16:0/16:1(11Z)); PGP(16:0/16:1(11Z)); PG(16:0/16:1(11Z)); Glycerone phosphate